Reactions with no subsystem in Lactiplantibacillus herbarum (part 2 of 2)
Subsystem of Lactobacillus herbarum strain TCF032-E4 (Tjmoutinho/Lactobacillus), a genome-scale metabolic model of Lactiplantibacillus herbarum. It holds 281 reactions and 236 genes.

- NADPH + H+ + 12-methyl-3-oxo-tetra-decanoyl-ACP => NADP + 12-methyl-3-hydroxy-tetra-decanoyl-ACP in the cytosol. 12-methyl-3-oxo-tetra-decanoyl-ACP:NADP+ oxidoreductase (EC 1.1.1.0), no gene assigned.
- 12-methyl-3-hydroxy-tetra-decanoyl-ACP => H2O + 12-methyl-trans-tetra-dec-2-enoyl-ACP in the cytosol. 12-methyl-3-hydroxy-tetra-decanoyl-ACP hydro-lyase (EC 4.2.1.0), no gene assigned.
- NADH + H+ + 12-methyl-trans-tetra-dec-2-enoyl-ACP => NAD + 12-methyl-tetra-decanoyl-ACP in the cytosol. 12-methyl-trans-tetra-dec-2-enoyl-ACP:NAD+ oxidoreductase (A-specific) (EC 1.3.1.0), encoded by 1670446_._3_._peg_._2525.
- Malonyl-acyl-carrierprotein- + 12-methyl-tetra-decanoyl-ACP => CO2 + ACP + 14-methyl-3-oxo-hexa-decanoyl-ACP in the cytosol. 12-methyl-tetra-decanoyl-ACP:malonyl-[acyl-carrier-protein] C-acyltransferase (decarboxylating) (EC 2.3.1.0), encoded by (1670446_._3_._peg_._1790 or 1670446_._3_._peg_._2515) and 1670446_._3_._peg_._2519.
- NADPH + H+ + 14-methyl-3-oxo-hexa-decanoyl-ACP => NADP + 14-methyl-3-hydroxy-hexa-decanoyl-ACP in the cytosol. 14-methyl-3-oxo-hexa-decanoyl-ACP:NADP+ oxidoreductase (EC 1.1.1.0), no gene assigned.
- 14-methyl-3-hydroxy-hexa-decanoyl-ACP => H2O + 14-methyl-trans-hexa-dec-2-enoyl-ACP in the cytosol. 14-methyl-3-hydroxy-hexa-decanoyl-ACP hydro-lyase (EC 4.2.1.0), no gene assigned.
- NADH + H+ + 14-methyl-trans-hexa-dec-2-enoyl-ACP => NAD + 14-methyl-hexa-decanoyl-ACP in the cytosol. 14-methyl-trans-hexa-dec-2-enoyl-ACP:NAD+ oxidoreductase (A-specific) (EC 1.3.1.0), encoded by 1670446_._3_._peg_._2525.
- => DNA replication in the cytosol. DNA replication, encoded by (1670446_._3_._peg_._1170 or 1670446_._3_._peg_._1171) and (1670446_._3_._peg_._1532 or 1670446_._3_._peg_._1533) and 1670446_._3_._peg_._1120 and 1670446_._3_._peg_._1121 and 1670446_._3_._peg_._1128 and 1670446_._3_._peg_._1153 and 1670446_._3_._peg_._1162 and 1670446_._3_._peg_._1163 and 1670446_._3_._peg_._2273 and 1670446_._3_._peg_._2394 and 1670446_._3_._peg_._2490 and 1670446_._3_._peg_._2505 and 1670446_._3_._peg_._2740 and 1670446_._3_._peg_._2741 and 1670446_._3_._peg_._2744 and 1670446_._3_._peg_._2745 and 1670446_._3_._peg_._2747 and 1670446_._3_._peg_._754 and 1670446_._3_._peg_._761.
- ATP + Guanidinoethyl methyl phosphate <=> ADP + H+ + N'-Phosphoguanidinoethyl methyl phosphate in the cytosol. ATP:guanidinoethyyl-methyl-phosphate phosphotransferase (EC 2.7.3.7), encoded by 1670446_._3_._peg_._689.
- ATP + H+ + ribose-5-phosphate <=> ADP + Ribose 1,5-bisphosphate in the cytosol. ATP:D-ribose-5-phosphate 1-phosphotransferase (EC 2.7.1.18), encoded by 1670446_._3_._peg_._442.
- 24 UDP-glucose + Isopentadecanoyllipoteichoic acid (n=24), linked, unsubstituted <=> 24 UDP + Isopentadecanoyllipoteichoic acid (n=24), linked, glucose substituted in the cytosol. isopentadecanoyl-lipoteichoic acid synthesis (n=24), linked, glucose substituted (EC 2.4.1.52), encoded by 1670446_._3_._peg_._1066 or 1670446_._3_._peg_._1067 or 1670446_._3_._peg_._78 or 1670446_._3_._peg_._79 or 1670446_._3_._peg_._80.
- CTP + 1,2-diisohexadecanoyl-sn-glycerol 3-phosphate <=> PPi + H+ + CDP-1,2-diisohexadecanoylglycerol in the cytosol. isohexadecanoyl-phosphatidate cytidylyltransferase (EC 2.7.7.41), encoded by 1670446_._3_._peg_._2122.
- CMP-N-acetylneuraminate + GT1a <=> CMP + H+ + GQ1 in the cytosol. rxn03463 (EC 2.4.99.8), encoded by 1670446_._3_._peg_._2478.
- H2O + LACT <=> D-Glucose + Galactose in the cytosol. Lactose galactohydrolase (EC 3.2.1.108, 3.2.1.23), encoded by 1670446_._3_._peg_._2631 or 1670446_._3_._peg_._1430 or 1670446_._3_._peg_._2632 or 1670446_._3_._peg_._1430.
- H2O + Maltopentaose <=> D-Glucose + Maltotetraose in the cytosol. Maltodextrin glucosidase (maltopentaose), encoded by 1670446_._3_._peg_._2874.
- 2 H+ + 2 Glucose-1-phosphate <=> D-Glucose + D-glucose-1,6-biphosphate in the cytosol. D-Glucose-1-phosphate:D-glucose-1-phosphate 6-phosphotransferase (EC 2.7.1.41), encoded by 1670446_._3_._peg_._2702 or 1670446_._3_._peg_._2703.
- H2O + Maltohexaose <=> D-Glucose + Maltopentaose in the cytosol. Maltodextrin glucosidase (maltohexaose), encoded by 1670446_._3_._peg_._2874.
- H2O + Maltotetraose <=> D-Glucose + Amylotriose in the cytosol. Maltodextrin glucosidase (maltotetraose), encoded by 1670446_._3_._peg_._2874.
- D-Glucose <=> D-Fructose in the cytosol. D-glucose aldose-ketose-isomerase (EC 5.3.1.5), encoded by 1670446_._3_._peg_._927.
- ATP + D-Fructose <=> ADP + H+ + D-fructose-6-phosphate in the cytosol. ATP:D-fructose 6-phosphotransferase (EC 2.7.1.1, 2.7.1.4), encoded by 1670446_._3_._peg_._2718.
- ITP + D-fructose-6-phosphate <=> H+ + IDP + D-fructose-1,6-bisphosphate in the cytosol. ITP:D-fructose-6-phosphate 1-phosphotransferase (EC 2.7.1.11), encoded by 1670446_._3_._peg_._1451 or 1670446_._3_._peg_._95.
- UTP + D-fructose-6-phosphate <=> UDP + H+ + D-fructose-1,6-bisphosphate in the cytosol. UTP:D-fructose-6-phosphate 1-phosphotransferase (EC 2.7.1.11), encoded by 1670446_._3_._peg_._1451 or 1670446_._3_._peg_._95.
- ADP + D-fructose-6-phosphate <=> AMP + 2 H+ + D-fructose-1,6-bisphosphate in the cytosol. ADP:D-fructose-6-phosphate 1-phosphotransferase (EC 2.7.1.146), encoded by 1670446_._3_._peg_._1925 or 1670446_._3_._peg_._2722.
- CTP + D-fructose-6-phosphate <=> H+ + CDP + D-fructose-1,6-bisphosphate in the cytosol. CTP:D-fructose-6-phosphate 1-phosphotransferase (EC 2.7.1.11), encoded by 1670446_._3_._peg_._1451 or 1670446_._3_._peg_._95.
- NAD + D-mannitol-1-phosphate <=> NADH + H+ + D-fructose-6-phosphate in the cytosol. D-Mannitol-1-phosphate:NAD+ 5-oxidoreductase (EC 1.1.1.17), encoded by 1670446_._3_._peg_._593 or 1670446_._3_._peg_._593.
- D-mannose-6-phosphate <=> D-fructose-6-phosphate in the cytosol. D-mannose-6-phosphate aldose-ketose-isomerase (EC 5.3.1.8), encoded by 1670446_._3_._peg_._445.
- D-glucose-6-phosphate <=> D-fructose-6-phosphate in the cytosol. D-glucose-6-phosphate aldose-ketose-isomerase (EC 5.3.1.9), encoded by 1670446_._3_._peg_._927.
- H2O + Maltoheptaose <=> D-Glucose + Maltohexaose in the cytosol. Maltodextrin glucosidase (maltoheptaose), encoded by 1670446_._3_._peg_._2874.
- H2O + GA1 <=> Galactose + GA2 in the cytosol. Gal-beta1->3GalNAc-beta1->4Gal-beta1->4Glc-beta1->1'Cer galactohydrolase (EC 3.2.1.23), encoded by 1670446_._3_._peg_._1430.
- ATP + Nucleoside phosphate <=> ADP + NDP in the cytosol. ATP:nucleoside-phosphate phosphotransferase (EC 2.7.4.4), encoded by 1670446_._3_._peg_._2487.
- 24 ATP + 24 D-Alanine + Myristoyllipoteichoic acid (n=24), linked, unsubstituted => 24 PPi + 24 AMP + 50 H+ + Myristoyllipoteichoic acid (n=24), linked, D-alanine substituted in the cytosol. myristoyl-lipoteichoic acid synthesis (n=24), unlinked, D-alanine substituted, encoded by 1670446_._3_._peg_._2090.
- CTP + 1,2-ditetradec-7-enoyl-sn-glycerol 3-phosphate <=> PPi + H+ + CDP-1,2-ditetradec-7-enoylglycerol in the cytosol. CDP-diacylglycerol synthetase (n-C14:1) (EC 2.7.7.41), encoded by 1670446_._3_._peg_._2122.
- NADH + H+ + Menaquinone 8 => NAD + Menaquinol 8 in the cytosol. NADH dehydrogenase (menaquinone-8 & 0 protons) (EC 1.6.5.3), encoded by 1670446_._3_._peg_._268.
- NADH + H+ + 2-Demethylmenaquinone 8 => NAD + 2-Demethylmenaquinol 8 in the cytosol. quinone reductase (EC 1.6.5.2, 1.6.5.3), encoded by 1670446_._3_._peg_._268.
- CMP-N-acetylneuraminate + GD1a <=> CMP + H+ + GT1b in the cytosol. rxn03185 (EC 2.4.99.8), encoded by 1670446_._3_._peg_._2478.
- NAD + (R)-Mandelate <=> NADH + H+ + Benzoylformate in the cytosol. rxn02687 (EC 1.1.1.379, 1.2.1.-), encoded by 1670446_._3_._peg_._1327.
- ATP + Volemulose <=> ADP + Sedoheptulose 1-phosphate in the cytosol. ATP:sedoheptulose 1-phosphotransferase (EC 2.7.1.3), encoded by 1670446_._3_._peg_._381.
- NADH + 2 H+ + Riboflavin <=> NAD + Reduced riboflavin in the cytosol. reduced-riboflavin:NAD+ oxidoreductase (EC 1.5.1.30, 1.5.1.41), encoded by 1670446_._3_._peg_._2475.
- H+ + ALCTT => CO2 + ACTN in the cytosol. 2-Acetolactate carboxy-lyase (EC 4.1.1.5), encoded by 1670446_._3_._peg_._2100.
- NAD + TTP <=> NADP + H+ + dTDP in the cytosol. NAD kinase (dTTP) (EC 2.7.1.23), encoded by 1670446_._3_._peg_._2351.
- H2O + gly-pro-L => Glycine + L-Proline in the cytosol. methionyl aminopeptidase, encoded by 1670446_._3_._peg_._602 or 1670446_._3_._peg_._2471.
- CTP + 1,2-diisotetradecanoyl-sn-glycerol 3-phosphate <=> PPi + H+ + CDP-1,2-diisotetradecanoylglycerol in the cytosol. isotetradecanoyl-phosphatidate cytidylyltransferase (EC 2.7.7.41), encoded by 1670446_._3_._peg_._2122.
- L-Lactate + Ubiquinone-8 => Pyruvate + Ubiquinol-8 in the cytosol. lactate oxidation (EC 1.1.2.3), encoded by 1670446_._3_._peg_._1392 or 1670446_._3_._peg_._1600 or 1670446_._3_._peg_._307 or 1670446_._3_._peg_._418.
- TPP + ALCTT <=> Pyruvate + 2-Hydroxyethyl-ThPP in the cytosol. 2-Acetolactate pyruvate-lyase (carboxylating) (EC 2.2.1.6), encoded by 1670446_._3_._peg_._1448.
- H2O + H+ + Biuret <=> CO2 + NH3 + Urea in the cytosol. Biuret amidohydrolase (EC 3.5.1.84), encoded by 1670446_._3_._peg_._1695 or 1670446_._3_._peg_._2292.
- 24 ATP + 24 D-Alanine + Isopentadecanoyllipoteichoic acid (n=24), linked, unsubstituted => 24 PPi + 24 AMP + 48 H+ + Isopentadecanoyllipoteichoic acid (n=24), linked, D-alanine substituted in the cytosol. isopentadecanoyl-lipoteichoic acid synthesis (n=24), unlinked, D-alanine substituted, encoded by 1670446_._3_._peg_._2090.
- NADH + H+ + 14-methyl-trans-pentadec-2-enoyl-ACP => NAD + 14-methyl-pentadecanoyl-ACP in the cytosol. 14-methyl-trans-pentadec-2-enoyl-ACP:NAD+ oxidoreductase (A-specific) (EC 1.3.1.0), encoded by 1670446_._3_._peg_._2525.
- ATP + NH3 + Undecaprenyl-diphospho-N-acetylmuramoyl-(N-acetylglucosamine)-L-alanyl-D-glutamyl-L-lysyl-D-alanyl-D-alanine => ADP + Phosphate + H+ + Undecaprenyl-diphospho-N-acetylmuramoyl-(N-acetylglucosamine)-L-alanyl-D-glutaminyl-L-lysyl-D-alanyl-D-alanine in the cytosol. Undecaprenyl-diphospho-N-acetylmuramoyl-(N-acetylglucosamine)- (EC 6.3.1.2), encoded by 1670446_._3_._peg_._2452.
- NADH + H+ + 10-methyl-trans-undec-2-enoyl-ACP => NAD + 10-methyl-undecanoyl-ACP in the cytosol. 10-methyl-trans-undec-2-enoyl-ACP:NAD+ oxidoreductase (A-specific) (EC 1.3.1.0), encoded by 1670446_._3_._peg_._2525.
- Malonyl-acyl-carrierprotein- + 10-methyl-undecanoyl-ACP => CO2 + ACP + 12-methyl-3-oxo-tridecanoyl-ACP in the cytosol. 10-methyl-undecanoyl-ACP:malonyl-[acyl-carrier-protein] C-acyltransferase (decarboxylating) (EC 2.3.1.0), encoded by (1670446_._3_._peg_._1790 or 1670446_._3_._peg_._2515) and 1670446_._3_._peg_._2519.
- NADH + H+ + 6-methyl-trans-hept-2-enoyl-ACP => NAD + 6-methyl-heptanoyl-ACP in the cytosol. 6-methyl-trans-hept-2-enoyl-ACP:NAD+ oxidoreductase (A-specific) (EC 1.3.1.0), encoded by 1670446_._3_._peg_._2525.
- Malonyl-acyl-carrierprotein- + 6-methyl-heptanoyl-ACP => CO2 + ACP + 8-methyl-3-oxo-nonanoyl-ACP in the cytosol. 6-methyl-heptanoyl-ACP:malonyl-[acyl-carrier-protein] C-acyltransferase (decarboxylating) (EC 2.3.1.0), encoded by (1670446_._3_._peg_._1790 or 1670446_._3_._peg_._2515) and 1670446_._3_._peg_._2519.
- H+ + dATP + GMP <=> GDP + dADP in the cytosol. guanylate kinase (GMP:dATP), encoded by 1670446_._3_._peg_._2487.
- NAD + 5beta-Cholestane-3alpha,7alpha,26-triol <=> NADH + H+ + 3alpha,7alpha-Dihydroxy-5beta-cholestan-26-al in the cytosol. rxn03282 (EC 1.1.1.1), encoded by 1670446_._3_._peg_._1035 or 1670446_._3_._peg_._1199 or 1670446_._3_._peg_._2041 or 1670446_._3_._peg_._2725 or 1670446_._3_._peg_._291.
- H2O + Brachiose => 2 D-Glucose in the cytosol. Isomaltose 6-alpha-D-glucanohydrolase (EC 3.2.1.10), encoded by 1670446_._3_._peg_._2874.
- => RNA transcription in the cytosol. RNA transcription, encoded by (1670446_._3_._peg_._1457 or 1670446_._3_._peg_._1458) and 1670446_._3_._peg_._1456 and 1670446_._3_._peg_._1489 and 1670446_._3_._peg_._2057 and 1670446_._3_._peg_._2117 and 1670446_._3_._peg_._2504 and 1670446_._3_._peg_._2738 and 1670446_._3_._peg_._2763 and 1670446_._3_._peg_._2764.
- 2 PPi + 2 H+ + Dehydrosqualene => 2 Farnesyldiphosphate in the cytosol. farnesyl-diphosphate:farnesyl-diphosphate farnesyltransferase (4,4'-diapophytoene forming) (EC 2.5.1.96), encoded by 1670446_._3_._peg_._1057.
- H2O + N-Methylhexanamide <=> Methanamine + Hexanoate in the cytosol. N-Methylhexanamide amidohydrolase (EC 3.5.1.39), encoded by 1670446_._3_._peg_._1992.
- CTP + 1,2-didodecanoyl-sn-glycerol 3-phosphate <=> PPi + H+ + CDP-1,2-didodecanoylglycerol in the cytosol. CDP-diacylglycerol synthetase (n-C12:0) (EC 2.7.7.41), encoded by 1670446_._3_._peg_._2122.
- alpha-D-Hexose 1-phosphate <=> alpha-D-Hexose 6-phosphate in the cytosol. alpha-D-Hexose 1-phosphate 1,6-phosphomutase (EC 5.4.2.2), encoded by 1670446_._3_._peg_._2789.
- 24 ATP + 24 D-Alanine + Isotetradecanoyllipoteichoic acid (n=24), linked, unsubstituted => 24 PPi + 24 AMP + 48 H+ + Isotetradecanoyllipoteichoic acid (n=24), linked, D-alanine substituted in the cytosol. isotetradecanoyl-lipoteichoic acid synthesis (n=24), unlinked, D-alanine substituted, encoded by 1670446_._3_._peg_._2090.
- H2O + Ala-Leu => L-Alanine + L-Leucine in the cytosol. aminopeptidase (EC 3.4.13.18), encoded by 1670446_._3_._peg_._602 or 1670446_._3_._peg_._2471.
- NAD + Secondary alcohol <=> NADH + H+ + Ketone in the cytosol. Secondary_alcohol:NAD+ oxidoreductase (EC 1.1.1.1), encoded by 1670446_._3_._peg_._1035 or 1670446_._3_._peg_._1199 or 1670446_._3_._peg_._2041 or 1670446_._3_._peg_._2725 or 1670446_._3_._peg_._291.
- 24 UDP-glucose + Myristoyllipoteichoic acid (n=24), linked, unsubstituted <=> 24 UDP + Myristoyllipoteichoic acid (n=24), linked, glucose substituted in the cytosol. myristoyl-lipoteichoic acid synthesis (n=24), linked, glucose substituted (EC 2.4.1.52), encoded by 1670446_._3_._peg_._1066 or 1670446_._3_._peg_._1067 or 1670446_._3_._peg_._78 or 1670446_._3_._peg_._79 or 1670446_._3_._peg_._80.
- => Protein biosynthesis in the cytosol. Protein biosynthesis, encoded by (1670446_._3_._peg_._1360 or 1670446_._3_._peg_._1452) and (1670446_._3_._peg_._1810 or 1670446_._3_._peg_._2440) and (1670446_._3_._peg_._2564 or 1670446_._3_._peg_._403) and 1670446_._3_._peg_._1081 and 1670446_._3_._peg_._1338 and 1670446_._3_._peg_._1369 and 1670446_._3_._peg_._1400 and 1670446_._3_._peg_._1406 and 1670446_._3_._peg_._1460 and 1670446_._3_._peg_._1461 and 1670446_._3_._peg_._1463 and 1670446_._3_._peg_._1464 and 1670446_._3_._peg_._1465 and 1670446_._3_._peg_._1466 and 1670446_._3_._peg_._1467 and 1670446_._3_._peg_._1468 and 1670446_._3_._peg_._1469 and 1670446_._3_._peg_._1470 and 1670446_._3_._peg_._1471 and 1670446_._3_._peg_._1472 and 1670446_._3_._peg_._1473 and 1670446_._3_._peg_._1474 and 1670446_._3_._peg_._1475 and 1670446_._3_._peg_._1476 and 1670446_._3_._peg_._1477 and 1670446_._3_._peg_._1478 and 1670446_._3_._peg_._1479 and 1670446_._3_._peg_._1480 and 1670446_._3_._peg_._1481 and 1670446_._3_._peg_._1482 and 1670446_._3_._peg_._1486 and 1670446_._3_._peg_._1487 and 1670446_._3_._peg_._1488 and 1670446_._3_._peg_._1490 and 1670446_._3_._peg_._1501 and 1670446_._3_._peg_._1502 and 1670446_._3_._peg_._1536 and 1670446_._3_._peg_._1537 and 1670446_._3_._peg_._1538 and 1670446_._3_._peg_._1804 and 1670446_._3_._peg_._1805 and 1670446_._3_._peg_._1815 and 1670446_._3_._peg_._1816 and 1670446_._3_._peg_._1972 and 1670446_._3_._peg_._2009 and 1670446_._3_._peg_._2015 and 1670446_._3_._peg_._2059 and 1670446_._3_._peg_._2060 and 1670446_._3_._peg_._2067 and 1670446_._3_._peg_._2075 and 1670446_._3_._peg_._2076 and 1670446_._3_._peg_._2127 and 1670446_._3_._peg_._2141 and 1670446_._3_._peg_._2271 and 1670446_._3_._peg_._2272 and 1670446_._3_._peg_._2321 and 1670446_._3_._peg_._2345 and 1670446_._3_._peg_._2395 and 1670446_._3_._peg_._2397 and 1670446_._3_._peg_._2398 and 1670446_._3_._peg_._2412 and 1670446_._3_._peg_._2430 and 1670446_._3_._peg_._2431 and 1670446_._3_._peg_._2468 and 1670446_._3_._peg_._2470 and 1670446_._3_._peg_._2491 and 1670446_._3_._peg_._2498 and 1670446_._3_._peg_._2509 and 1670446_._3_._peg_._2513 and 1670446_._3_._peg_._2739 and 1670446_._3_._peg_._2746 and 1670446_._3_._peg_._2748 and 1670446_._3_._peg_._2750 and 1670446_._3_._peg_._364 and 1670446_._3_._peg_._976.
- CTP + 1,2-dihexadec-9-enoyl-sn-glycerol 3-phosphate <=> PPi + H+ + CDP-1,2-dihexadec-9-enoylglycerol in the cytosol. CDP-diacylglycerol synthetase (n-C16:1) (EC 2.7.7.41), encoded by 1670446_._3_._peg_._2122.
- CTP + 1,2-dianteisopentadecanoyl-sn-glycerol 3-phosphate <=> PPi + H+ + CDP-1,2-dianteisopentadecanoylglycerol in the cytosol. anteisopentadecanoyl-phosphatidate cytidylyltransferase (EC 2.7.7.41), encoded by 1670446_._3_._peg_._2122.
- 24 ATP + 24 D-Alanine + Palmitoyllipoteichoic acid (n=24), linked, unsubstituted => 24 PPi + 24 AMP + 48 H+ + Palmitoyllipoteichoic acid (n=24), linked, D-alanine substituted in the cytosol. palmitoyl-lipoteichoic acid synthesis (n=24), unlinked, D-alanine substituted, encoded by 1670446_._3_._peg_._2090.
- 24 ATP + 24 D-Alanine + Isohexadecanoyllipoteichoic acid (n=24), linked, unsubstituted => 24 PPi + 24 AMP + 48 H+ + Isohexadecanoyllipoteichoic acid (n=24), linked, D-alanine substituted in the cytosol. isohexadecanoyl-lipoteichoic acid synthesis (n=24), unlinked, D-alanine substituted, encoded by 1670446_._3_._peg_._2090.
- 5 H2O + Dextrin => 6 D-Glucose in the cytosol. Maltodextrin glucosidase (dextrin), encoded by 1670446_._3_._peg_._2874.
- 24 UDP-glucose + Anteisopentadecanoyllipoteichoic acid (n=24), linked, unsubstituted <=> 24 UDP + Anteisopentadecanoyllipoteichoic acid (n=24), linked, glucose substituted in the cytosol. anteisopentadecanoyl-lipoteichoic acid synthesis (n=24), linked, glucose substituted (EC 2.4.1.52), encoded by 1670446_._3_._peg_._1066 or 1670446_._3_._peg_._1067 or 1670446_._3_._peg_._78 or 1670446_._3_._peg_._79 or 1670446_._3_._peg_._80.
- UDP-glucosamine <=> UDP-galactosamine in the cytosol. UDPglucosamine 4-epimerase (EC 5.1.3.16), encoded by 1670446_._3_._peg_._2629 or 1670446_._3_._peg_._765.
- H2O + Arbutin-6P <=> D-glucose-6-phosphate + Quinol in the cytosol. Arbutin 6-phosphate glucohydrolase (EC 3.2.1.86), encoded by 1670446_._3_._peg_._1050 or 1670446_._3_._peg_._1719 or 1670446_._3_._peg_._1740 or 1670446_._3_._peg_._2658 or 1670446_._3_._peg_._2659 or 1670446_._3_._peg_._372 or 1670446_._3_._peg_._555 or 1670446_._3_._peg_._556.
- Phosphate + Trehalose 6-phosphate <=> D-glucose-6-phosphate + beta-D-Glucose 1-phosphate in the cytosol. trehalose 6-phosphate:phosphate b-D-glucosyltransferase (EC 2.4.1.216), encoded by 1670446_._3_._peg_._2761.
- H2O + Salicin-6P => D-glucose-6-phosphate + Saligenin in the cytosol. 6-phospho-beta-glucosidase, encoded by 1670446_._3_._peg_._1050 or 1670446_._3_._peg_._1719 or 1670446_._3_._peg_._1740 or 1670446_._3_._peg_._2658 or 1670446_._3_._peg_._2659 or 1670446_._3_._peg_._372 or 1670446_._3_._peg_._555 or 1670446_._3_._peg_._556.
- Citrate <=> Acetate + Oxaloacetate in the cytosol. citrate oxaloacetate-lyase (forming acetate from the pro-S carboxymethyl group of citrate) (EC 4.1.3.6), encoded by 1670446_._3_._peg_._1510 or 1670446_._3_._peg_._1511 or 1670446_._3_._peg_._1509.
- ATP + Phycite <=> ADP + D-Erythritol 4-phosphate in the cytosol. ATP:erythritol 4-phosphotransferase (EC 2.7.1.27), encoded by 1670446_._3_._peg_._347 or 1670446_._3_._peg_._580.
- hexadecanoyl-acp + Malonyl-acyl-carrierprotein- => CO2 + ACP + 3-Oxooctodecanoyl-ACP in the cytosol. 3-Oxooctodecanoyl-ACP:malonyl-[acyl-carrier-protein] C-acyltransferase (decarboxylating) (EC 2.3.1.0), encoded by (1670446_._3_._peg_._1790 or 1670446_._3_._peg_._2515) and 1670446_._3_._peg_._2519.
- H2O + 5-Hydroxyisourate => CO2 + H+ + (R)-Allantoin in the cytosol. rxn04132, no gene assigned.
- L-Lactate + Menaquinone 8 => Pyruvate + Menaquinol 8 in the cytosol. L-Lactate dehydrogenase (menaquinone) (EC 1.1.2.3), encoded by 1670446_._3_._peg_._1392 or 1670446_._3_._peg_._1600 or 1670446_._3_._peg_._307 or 1670446_._3_._peg_._418.
- 24 ATP + 24 D-Alanine + Anteisopentadecanoyllipoteichoic acid (n=24), linked, unsubstituted => 24 PPi + 24 AMP + 47 H+ + Anteisopentadecanoyllipoteichoic acid (n=24), linked, D-alanine substituted in the cytosol. anteisopentadecanoyl-lipoteichoic acid synthesis (n=24), unlinked, D-alanine substituted, encoded by 1670446_._3_._peg_._2090.
- H2O + Se-Adenosylselenohomocysteine <=> Adenosine + Selenohomocysteine in the cytosol. Se-Adenosylselenohomocysteine hydrolase (EC 3.3.1.1), encoded by 1670446_._3_._peg_._1183.
- L-Serine + Selenohomocysteine <=> H2O + Selenocystathionine in the cytosol. L-Serine hydro-lyase (adding homocysteine) (EC 4.2.1.22), encoded by 1670446_._3_._peg_._2423.
- ATP + Protein histidine <=> ADP + H+ + Protein N-pros-phosphohistidine in the cytosol. ATP:protein-L-histidine N(pi)-phosphotransferase (EC 2.7.13.1), encoded by 1670446_._3_._peg_._1917 or 1670446_._3_._peg_._269 or 1670446_._3_._peg_._2893.
- 24 UDP-glucose + Isotetradecanoyllipoteichoic acid (n=24), linked, unsubstituted <=> 24 UDP + Isotetradecanoyllipoteichoic acid (n=24), linked, glucose substituted in the cytosol. isotetradecanoyl-lipoteichoic acid synthesis (n=24), linked, glucose substituted (EC 2.4.1.52), encoded by 1670446_._3_._peg_._1066 or 1670446_._3_._peg_._1067 or 1670446_._3_._peg_._78 or 1670446_._3_._peg_._79 or 1670446_._3_._peg_._80.
- CTP + 1,2-dioctadec-11-enoyl-sn-glycerol 3-phosphate <=> PPi + H+ + CDP-1,2-dioctadec-11-enoylglycerol in the cytosol. CDP-diacylglycerol synthetase (n-C18:1) (EC 2.7.7.41), encoded by 1670446_._3_._peg_._2122.
- CMP-N-acetylneuraminate + GM2 <=> CMP + H+ + GD2 in the cytosol. rxn06750 (EC 2.4.99.8), encoded by 1670446_._3_._peg_._2478.
- CTP + 1,2-dihexadecanoyl-sn-glycerol 3-phosphate <=> PPi + H+ + CDP-1,2-dihexadecanoylglycerol in the cytosol. CDP-diacylglycerol synthetase (n-C16:0) (EC 2.7.7.41), encoded by 1670446_._3_._peg_._2122.
- Glycolate + Ubiquinone-8 <=> Glyoxalate + Ubiquinol-8 in the cytosol. Glycolate oxidase, encoded by 1670446_._3_._peg_._631.
- Isopentenyldiphosphate + pendp => PPi + H+ + all-trans-Hexaprenyl diphosphate in the cytosol. PPTT (EC 2.5.1.-, 2.5.1.33), encoded by 1670446_._3_._peg_._1491 or 1670446_._3_._peg_._1492.
- Isopentenyldiphosphate + all-trans-Hexaprenyl diphosphate => PPi + H+ + all-trans-Heptaprenyl diphosphate in the cytosol. trans-hexaprenyltranstransferase (EC 2.5.1.-, 2.5.1.30), encoded by 1670446_._3_._peg_._1491 and 1670446_._3_._peg_._1492.
- Isopentenyldiphosphate + all-trans-Heptaprenyl diphosphate => PPi + H+ + Farnesylfarnesylgeraniol in the cytosol. rxn12008 (EC 2.5.1.-), no gene assigned.
- NADH + H+ + 4-methyl-trans-pent-2-enoyl-ACP => NAD + 4-methyl-pentanoyl-ACP in the cytosol. 4-methyl-trans-pent-2-enoyl-ACP:NAD+ oxidoreductase (A-specific) (EC 1.3.1.0), encoded by 1670446_._3_._peg_._2525.
- Malonyl-acyl-carrierprotein- + 4-methyl-pentanoyl-ACP => CO2 + ACP + 6-methyl-3-oxo-heptanoyl-ACP in the cytosol. 4-methyl-pentanoyl-ACP:malonyl-[acyl-carrier-protein] C-acyltransferase (decarboxylating) (EC 2.3.1.0), encoded by (1670446_._3_._peg_._1790 or 1670446_._3_._peg_._2515) and 1670446_._3_._peg_._2519.
- NADH + H+ + 12-methyl-trans-tridec-2-enoyl-ACP => NAD + 12-methyl-tridecanoyl-ACP in the cytosol. 12-methyl-trans-tridec-2-enoyl-ACP:NAD+ oxidoreductase (A-specific) (EC 1.3.1.0), encoded by 1670446_._3_._peg_._2525.
- Malonyl-acyl-carrierprotein- + 12-methyl-tridecanoyl-ACP => CO2 + ACP + 14-methyl-3-oxo-pentadecanoyl-ACP in the cytosol. 12-methyl-tridecanoyl-ACP:malonyl-[acyl-carrier-protein] C-acyltransferase (decarboxylating) (EC 2.3.1.0), encoded by (1670446_._3_._peg_._1790 or 1670446_._3_._peg_._2515) and 1670446_._3_._peg_._2519.
- Protein serine <=> [Protein]-D-serine in the cytosol. [Protein]-L-serine epimerase (EC 5.1.1.16), encoded by 1670446_._3_._peg_._1963.
- ADP + ribose-5-phosphate <=> Phosphate + ADPribose in the cytosol. ADP:D-ribose-5-phosphate adenylyltransferase (EC 2.7.7.35), encoded by 1670446_._3_._peg_._1602.
- CMP-N-acetylneuraminate + alpha-N-Acetylneuraminyl-2,3-beta-D-galactosyl-R <=> CMP + H+ + alpha-N-Acetylneuraminyl-2,8-alpha-N-acetylneuraminyl-2,3-beta-D- galactosyl-R in the cytosol. CMP-N-acetylneuraminate:alpha-N-acetylneuraminyl-2,3-beta-D-galactoside alpha-2,8-N-acetylneuraminyltransferase (EC 2.4.99.8), encoded by 1670446_._3_._peg_._2478.
- 24 UDP-glucose + Isohexadecanoyllipoteichoic acid (n=24), linked, unsubstituted <=> 24 UDP + Isohexadecanoyllipoteichoic acid (n=24), linked, glucose substituted in the cytosol. isohexadecanoyl-lipoteichoic acid synthesis (n=24), linked, glucose substituted (EC 2.4.1.52), encoded by 1670446_._3_._peg_._1066 or 1670446_._3_._peg_._1067 or 1670446_._3_._peg_._78 or 1670446_._3_._peg_._79 or 1670446_._3_._peg_._80.
- 3-Lysolecithin <=> 2-Lysolecithin in the cytosol. Lysolecithin 2,3-acylmutase (EC 5.4.1.1), encoded by 1670446_._3_._peg_._811 or 1670446_._3_._peg_._861.
- ADP + beta-L-Aldose 1-phosphate <=> Phosphate + H+ + ADP-aldose in the cytosol. ADP:alpha-D-aldose-1-phosphate adenylyltransferase (EC 2.7.7.36), encoded by 1670446_._3_._peg_._990.
- CTP + 1,2-diisopentadecanoyl-sn-glycerol 3-phosphate <=> PPi + H+ + CDP-1,2-diisopentadecanoylglycerol in the cytosol. isopentadecanoyl-phosphatidate cytidylyltransferase (EC 2.7.7.41), encoded by 1670446_._3_._peg_._2122.
- NAD + Dihydrolipoamide <=> NADH + H+ + Lipoamide in the cytosol. Dihydrolipoamide:NAD+ oxidoreductase (EC 1.8.1.4), encoded by 1670446_._3_._peg_._2288.
- Glycolate + Menaquinone 8 => Glyoxalate + Menaquinol 8 in the cytosol. Glycolate oxidase, encoded by 1670446_._3_._peg_._631.
- H2O + cellobiose 6-phoshate => D-Glucose + D-glucose-6-phosphate in the cytosol. 6-phospho-beta-D-glucosyl-(1->4)-D-glucose 6-phosphoglucohydrolase (EC 3.2.1.86), encoded by (1670446_._3_._peg_._1050 or 1670446_._3_._peg_._1719 or 1670446_._3_._peg_._1740 or 1670446_._3_._peg_._2658 or 1670446_._3_._peg_._2659 or 1670446_._3_._peg_._372 or 1670446_._3_._peg_._555 or 1670446_._3_._peg_._556) or (1670446_._3_._peg_._1050 or 1670446_._3_._peg_._1719 or 1670446_._3_._peg_._1740 or 1670446_._3_._peg_._2658 or 1670446_._3_._peg_._2659 or 1670446_._3_._peg_._372 or 1670446_._3_._peg_._555 or 1670446_._3_._peg_._556).
- NADH + H+ + 8-methyl-trans-non-2-enoyl-ACP => NAD + 8-methyl-nonanoyl-ACP in the cytosol. 8-methyl-trans-non-2-enoyl-ACP:NAD+ oxidoreductase (A-specific) (EC 1.3.1.0), encoded by 1670446_._3_._peg_._2525.
- Malonyl-acyl-carrierprotein- + 8-methyl-nonanoyl-ACP => CO2 + ACP + 10-methyl-3-oxo-undecanoyl-ACP in the cytosol. 8-methyl-nonanoyl-ACP:malonyl-[acyl-carrier-protein] C-acyltransferase (decarboxylating) (EC 2.3.1.0), encoded by (1670446_._3_._peg_._1790 or 1670446_._3_._peg_._2515) and 1670446_._3_._peg_._2519.
- ATP + NH3 + Undecaprenyl-diphospho-N-acetylmuramoyl--N-acetylglucosamine-L-ala-D-glu-meso-2-6-diaminopimeloyl-D-ala-D-ala => ADP + Phosphate + H+ + Undecaprenyl-diphospho-N-acetylmuramoyl-(N-acetylglucosamine)-L-alanyl-D-glutaminyl-meso-2,6-diaminopimeloyl-D-alanyl-D-alanine in the cytosol. Undecaprenyl-diphospho-N-acetylmuramoyl-(N-acetylglucosamine)- (EC 6.3.1.2), encoded by 1670446_._3_._peg_._2452.
- 45 CDPglycerol + N-Acetyl-beta-D-mannosaminyl-1,4-N-acetyl-D- glucosaminyldiphosphoundecaprenol <=> 45 CMP + 45 H+ + Prenol-45n teichoic acid in the cytosol. CDP-glycerol:poly(glycerophosphate) glycerophosphotransferase (EC 2.7.8.12), encoded by 1670446_._3_._peg_._2072.
- 45 UDP-glucose + Prenol-45n teichoic acid <=> 45 UDP + Prenol-45n teichoic acid-glucose substituted in the cytosol. Poly(glycerol-phosphate) alpha-glucosyltransferase (EC 2.4.1.52), encoded by 1670446_._3_._peg_._1066 or 1670446_._3_._peg_._1067 or 1670446_._3_._peg_._78 or 1670446_._3_._peg_._79 or 1670446_._3_._peg_._80.
- 45 ATP + 45 D-Alanine + Prenol-45n teichoic acid => 45 PPi + 45 AMP + 90 H+ + Prenol-45n teichoic acid-alanine substituted in the cytosol. D-alanine-poly(phosphoribitol) ligase (EC 6.1.1.13), encoded by 1670446_._3_._peg_._2090 and 1670446_._3_._peg_._2092 and 1670446_._3_._peg_._2093.
- AMP + Triphosphate <=> ADP + PPi in the cytosol. adenylate kinase (Inorganic triphosphate), encoded by 1670446_._3_._peg_._1484.
- H2O + 5-Hydroxyisourate => CO2 + H+ + Allantoin in the cytosol. rxn04133, no gene assigned.
- H2O + Acetamide => NH3 + Acetate in the cytosol. Acetamide amidohydrolase (EC 3.5.1.4), encoded by 1670446_._3_._peg_._361.
- H2O2 + trdrd => 2 H2O + trdox in the cytosol. hydrogen peroxide reductase (thioredoxin) (EC 1.11.1.-), encoded by Thioredoxin or Thioredoxin or Thioredoxin.
- NADH + H+ + trans-Octodec-2-enoyl-ACP => NAD + Octodecanoyl-ACP in the cytosol. trans-Octodec-2-enoyl-ACP:NAD+ oxidoreductase (A-specific) (EC 1.3.1.0), encoded by 1670446_._3_._peg_._2525.
- CMP-N-acetylneuraminate + GM1 <=> CMP + H+ + GD1b in the cytosol. rxn06759 (EC 2.4.99.8), encoded by 1670446_._3_._peg_._2478.
- CTP + 1,2-ditetradecanoyl-sn-glycerol 3-phosphate <=> PPi + H+ + CDP-1,2-ditetradecanoylglycerol in the cytosol. CDP-diacylglycerol synthetase (n-C14:0) (EC 2.7.7.41), encoded by 1670446_._3_._peg_._2122.
- S-Alkyl-L-cysteine S-oxide <=> Dehydroalanine + Alkyl sulfenate in the cytosol. S-Alkyl-L-cysteine S-oxide alkyl-sulfenate-lyase (EC 4.4.1.4), encoded by 1670446_._3_._peg_._538.
- Glycolate + 2-Demethylmenaquinone 8 => Glyoxalate + 2-Demethylmenaquinol 8 in the cytosol. Glycolate oxidase, encoded by 1670446_._3_._peg_._631.
- 2-Dehydropantoate <=> Formaldehyde + 3-Methyl-2-oxobutanoate in the cytosol. 2-dehydropantoate formaldehyde-lyase (3-methyl-2-oxobutanoate-forming) (EC 2.1.2.11, 4.1.2.12), encoded by 1670446_._3_._peg_._510.
- NAD + Formaldehyde + Mycothiol <=> NADH + H+ + S-Formylmycothiol in the cytosol. formaldehyde:NAD+ oxidoreductase (mycothiol-formylating) (EC 1.2.1.-, 1.2.1.66), encoded by 1670446_._3_._peg_._1327.
- H2O + Aryl dialkyl phosphate <=> H+ + Phenol + Dialkyl phosphate in the cytosol. rxn11584 (EC 3.1.8.1), encoded by 1670446_._3_._peg_._767.
- H2O + Adenosine 3-5-bisphosphate => Phosphate + AMP in the cytosol. Adenosine 3',5'-bisphosphate 3'-phosphohydrolase (EC 3.1.3.7), no gene assigned.
- O2 + 2 2-Octaprenylphenol => 2 2-Octaprenyl-6-hydroxyphenol in the cytosol. 2-octaprenylphenol hydroxylase, no gene assigned.
- H2O + 30 UDP-glucose + 30 UDP-N-acetyl-D-galactosamine => 30 UDP + 30 H+ + 30 UMP + tcam in the cytosol. TECA4S, no gene assigned.
- H+ + Glycerophosphoethanolamine + ocdca => H2O + 2-Acyl-sn-glycero-3-phosphoethanolamine (n-C18:0) in the cytosol. Lysophospholipase L2 (2-acylglycerophosphoethanolamine, n-C18:0) (EC 3.1.1.5), no gene assigned.
- H+ + ocdca + 2-Acyl-sn-glycero-3-phosphoethanolamine (n-C18:0) => H2O + phosphatidylethanolamine dioctadecanoyl in the cytosol. Phospholipase A1 (phosphatidylethanolamine, n-C18:0) (periplasm) (EC 3.1.1.32), no gene assigned.
- O2 + 2-Octaprenyl-6-methoxyphenol => H2O + 2-Octaprenyl-6-methoxy-1,4-benzoquinone in the cytosol. 2-octaprenyl-6-methoxyphenol hydroxylase, no gene assigned.
- H2O + NAD + Squalene 2,3-oxide => NADH + O2 + H+ + Supraene in the cytosol. Squalene epoxidase, endoplasmic reticular (NAD), no gene assigned.
- H+ + ocdca + Glycerophosphoglycerol => H2O + 1-Acyl-sn-glycero-3-phosphoglycerol octadecanoyl in the cytosol. Lysophospholipase L1 (2-acylglycerophosphoglycerol, n-C18:0) (periplasm) (EC 3.1.1.5), no gene assigned.
- H+ + ocdca + 1-Acyl-sn-glycero-3-phosphoglycerol octadecanoyl => H2O + Phosphatidylglycerol dioctadecanoyl in the cytosol. Phospholipase A2 (phosphatidylglycerol, n-C18:0) (periplasm) (EC 3.1.1.4), no gene assigned.
- 2 Phosphatidylglycerol dioctadecanoyl => Glycerol + Stearoylcardiolipin (B. subtilis) in the cytosol. stearoyl-cardiolipin synthase, no gene assigned.
- L-Serine + Homocysteine <=> H2O + Cystathionine in the cytosol. L-Serine hydro-lyase (adding homocysteine) (EC 4.2.1.22), encoded by 1670446_._3_._peg_._2423 or 1670446_._3_._peg_._2423.
- H2O + Cystathionine => NH3 + Pyruvate + Homocysteine in the cytosol. Cystathionine L-homocysteine-lyase (deaminating) (EC 4.4.1.8), encoded by 1670446_._3_._peg_._538.
- S-Adenosyl-L-methionine + Tetrahydropteroyltri-L-glutamate => S-Adenosyl-homocysteine + H+ + 5-Methyltetrahydropteroyltri-L-glutamate in the cytosol. Methyltransferase (EC 2.1.1.-), encoded by 1670446_._3_._peg_._992.
- S-Adenosyl-homocysteine + H+ + Menaquinone 7 => S-Adenosyl-L-methionine + 2dmmq7 in the cytosol. S-adenosylmethione:2-demthylmenaquinone methyltransferase (menaquinone 7), no gene assigned.
- NADH + CO2 + PPi + H+ + 2dmmq7 => NAD + 1-4-Dihydroxy-2-naphthoate + all-trans-Heptaprenyl diphosphate in the cytosol. 1,4-dihydroxy-2-naphthoate octaprenyltransferase, no gene assigned.
- ADP + Glucose-1-phosphate <=> Phosphate + ADPglucose in the cytosol. ADP:alpha-D-aldose-1-phosphate adenylyltransferase (EC 2.7.7.36), encoded by 1670446_._3_._peg_._990.
- ADPglucose + glycogen(n-1) <=> ADP + Glycogen in the cytosol. glycogen synthase (ADPGlc) (EC 2.4.1.21), encoded by 1670446_._3_._peg_._2757.
- Phosphate + Glycogen <=> Glucose-1-phosphate + glycogen(n-1) in the cytosol. 1,4-alpha-glucan-branching enzyme, encoded by 1670446_._3_._peg_._2758.
- ATP + H2CO3 + Holo-[carboxylase] <=> ADP + Phosphate + H+ + Carboxybiotin-carboxyl-carrier protein in the cytosol. biotin-carboxyl-carrier-protein:carbon-dioxide ligase (ADP-forming) (EC 6.3.4.14), encoded by (1670446_._3_._peg_._1792 or 1670446_._3_._peg_._2522) and 1670446_._3_._peg_._2520 and 1670446_._3_._peg_._299.
- Acetyl-CoA + Carboxybiotin-carboxyl-carrier protein => Malonyl-CoA + Holo-[carboxylase] in the cytosol. Acetyl-CoA:carbon-dioxide ligase (ADP-forming) (EC 6.4.1.2), encoded by (1670446_._3_._peg_._1793 or 1670446_._3_._peg_._2523) and (1670446_._3_._peg_._1794 or 1670446_._3_._peg_._2524).